Gut microbiome atlas model msp_0098: Riboflavin metabolism
Organism: Parabacteroides gordonii (metagenomic species pangenome msp_0098)
11 reactions.
The model file names no subsystems; reactions are grouped by the subsystem or pathway that their identifiers have in BiGG, VMH, KEGG or MetaCyc, so a group may be only a fragment of its pathway.

1. GTP 7,8-8,9-dihydrolase (pyrophosphate-forming), EC 3.5.4.25
   3 H2O + GTP => PPi + Formate + H+ + 2,5-Diamino-6-(5'-phosphoribosylamino)-4-pyrimidineone  (cytosol)

2. 2,5-Diamino-6-hydroxy-4-(5-phosphoribosylamino)-pyrimidine, EC 3.5.4.26
   H2O + H+ + 2,5-Diamino-6-(5'-phosphoribosylamino)-4-pyrimidineone => NH3 + 5-Amino-6--5-phosphoribosylaminouracil  (cytosol)

3. 5-amino-6-(5-phosphoribitylamino)uracil:NADP+ 1'-oxidoreductase, EC 1.1.1.193
   NADPH + H+ + 5-Amino-6--5-phosphoribosylaminouracil => NADP + 5-Amino-6--5-phosphoribitylaminouracil  (cytosol)

4. pyrimidine phosphatase, EC 3.1.3.-
   H2O + 5-Amino-6--5-phosphoribitylaminouracil => Phosphate + H+ + 4--1-D-Ribitylamino-5-aminouracil  (cytosol)

5. 6,7-Dimethyl-8-(1-D-ribityl)lumazine:6,7-dimethyl-8-(1-D-ribityl), EC 2.5.1.9
   4--1-D-Ribitylamino-5-aminouracil + 3-4-dihydroxy-2-butanone4-phosphate <=> 2 H2O + Phosphate + H+ + 6-7-Dimethyl-8--1-D-ribityllumazine  (cytosol)

6. 6,7-Dimethyl-8-(1-D-ribityl)lumazine:6,7-dimethyl-8-(1-D-ribityl), EC 2.5.1.9
   2 6-7-Dimethyl-8--1-D-ribityllumazine => Riboflavin + 4--1-D-Ribitylamino-5-aminouracil  (cytosol)

7. ATP:riboflavin 5'-phosphotransferase, EC 2.7.1.26
   ATP + Riboflavin => ADP + FMN  (cytosol)

8. FAD nucleotidohydrolase, EC 3.6.1.9, 3.6.1.18
   AMP + FMN => H2O + FAD  (cytosol)

9. ATP:FMN adenylyltransferase, EC 2.7.7.2
   ATP + FMN => PPi + FAD  (cytosol)

10. Riboflavin-5-phosphate phosphohydrolase (acid optimum), EC 3.1.3.2
   H2O + FMN => Phosphate + H+ + Riboflavin  (cytosol)

11. 3,4-Dihydroxy-2-butanone 4-phosphate synthase, EC 4.1.99.12
   D-Ribulose5-phosphate => Formate + H+ + 3-4-dihydroxy-2-butanone4-phosphate  (cytosol)